One subsystem of iCN718 strain model 470.2931, a genome-scale metabolic model of Acinetobacter baumannii strain 470.2931: 3 reactions.

1. L asparagine reversible transport via proton symport
   L-Asparagine [extracellular space] + H+ [extracellular space] => L-Asparagine [cytosol] + H+ [cytosol]

2. L-asparagine transport via ABC system
   L-Asparagine [extracellular space] + ATP C10H12N5O13P3 [cytosol] + H2O [cytosol] => ADP C10H12N5O10P2 [cytosol] + L-Asparagine [cytosol] + H+ [cytosol] + Phosphate [cytosol]

3. L-asparagine transport in via sodium symport
   L-Asparagine [extracellular space] + Sodium [extracellular space] => L-Asparagine [cytosol] + Sodium [cytosol]

Subsystem: ASN transport